Porphyrin metabolism - Bacillus amyloliquefaciens CC178
KEGG pathway bamc00860
Organism: Bacillus amyloliquefaciens CC178 (Prokaryotes > Bacteria > Bacilli > Bacillus)
Derived from the reference map by orthology, which does not show that the pathway is active here.
Only part of this genome's gene assignments is listed here.
Class: Metabolism > Metabolism of cofactors and vitamins

## Heme biosynthesis, bacteria, glutamyl-tRNA => coproporphyrin III => heme (module M00926, complete in this genome)
(1) L-Glutamyl-tRNA(Glu) => (S)-4-Amino-5-oxopentanoate. L-Glutamyl-tRNA(Glu) + NADPH + H+ <=> (S)-4-Amino-5-oxopentanoate + tRNA(Glu) + NADP+ (R04109, EC 1.2.1.70). Catalysed by glutamyl-tRNA reductase: U471_26190.
(2) (S)-4-Amino-5-oxopentanoate => 5-Aminolevulinate. 5-Aminolevulinate <=> (S)-4-Amino-5-oxopentanoate (R02272, EC 5.4.3.8). Catalysed by glutamate-1-semialdehyde 2,1-aminomutase: U471_08710.
(3) 5-Aminolevulinate => Porphobilinogen. 2 5-Aminolevulinate <=> Porphobilinogen + 2 H2O (R00036, EC 4.2.1.24). Catalysed by porphobilinogen synthase: U471_26150.
(4) Porphobilinogen => Hydroxymethylbilane. 4 Porphobilinogen + H2O <=> Hydroxymethylbilane + 4 Ammonia (R00084, EC 2.5.1.61). Catalysed by hydroxymethylbilane synthase: U471_26170.
(5) Hydroxymethylbilane => Uroporphyrinogen III. Hydroxymethylbilane <=> Uroporphyrinogen III + H2O (R03165, EC 4.2.1.75). Catalysed by uroporphyrinogen III methyltransferase / synthase: U471_03090.
(6) Uroporphyrinogen III => Coproporphyrinogen III. Uroporphyrinogen III <=> Coproporphyrinogen III + 4 CO2 (R03197, EC 4.1.1.37). Catalysed by uroporphyrinogen decarboxylase: U471_10270.
(7) Coproporphyrinogen III => Coproporphyrin III. Coproporphyrinogen III + 3 Oxygen <=> Coproporphyrin III + 3 Hydrogen peroxide (R04178, EC 1.3.3.15). Catalysed by protoporphyrinogen/coproporphyrinogen III oxidase: U471_10290.
(8) Coproporphyrin III => Fe-coproporphyrin III. Fe-coproporphyrin III + 2 H+ <=> Coproporphyrin III + Fe2+ (R11329, EC 4.99.1.9). Catalysed by protoporphyrin/coproporphyrin ferrochelatase: U471_10280.
(9) Fe-coproporphyrin III => Heme. Fe-coproporphyrin III + 2 Hydrogen peroxide <=> Heme + 2 CO2 + 4 H2O (R11522, EC 1.3.98.5). Catalysed by hydrogen peroxide-dependent heme synthase: U471_36310.

## Siroheme biosynthesis, glutamyl-tRNA => siroheme (module M00846, complete in this genome)
(1) L-Glutamyl-tRNA(Glu) => (S)-4-Amino-5-oxopentanoate. Reaction R04109 (U471_26190), as in step 1 of module M00926.
(2) (S)-4-Amino-5-oxopentanoate => 5-Aminolevulinate. Reaction R02272 (U471_08710), as in step 2 of module M00926.
(3) 5-Aminolevulinate => Porphobilinogen. Reaction R00036 (U471_26150), as in step 3 of module M00926.
(4) Porphobilinogen => Hydroxymethylbilane. Reaction R00084 (U471_26170), as in step 4 of module M00926.
(5) Hydroxymethylbilane => Uroporphyrinogen III. Reaction R03165 (U471_03090), as in step 5 of module M00926.
(6) Uroporphyrinogen III => Precorrin 2. 2 S-Adenosyl-L-methionine + Uroporphyrinogen III <=> 2 S-Adenosyl-L-homocysteine + Precorrin 2 (R03194, EC 2.1.1.107). Catalysed by uroporphyrin-III C-methyltransferase: U471_15830; uroporphyrinogen III methyltransferase / synthase: U471_03090.
(7) Precorrin 2 => Sirohydrochlorin. Precorrin 2 + NAD+ <=> Sirohydrochlorin + NADH + H+ (R03947, EC 1.3.1.76). Catalysed by precorrin-2 dehydrogenase: U471_15850.
(8) Sirohydrochlorin => Siroheme. Siroheme + 2 H+ <=> Fe2+ + Sirohydrochlorin (R02864, EC 4.99.1.4). Catalysed by sirohydrochlorin ferrochelatase: U471_15840.

## Heme biosynthesis, plants and bacteria, glutamate => heme (module M00121, partly present)
(1) L-Glutamate => L-Glutamyl-tRNA(Glu). Reaction R05578.
(2) L-Glutamyl-tRNA(Glu) => (S)-4-Amino-5-oxopentanoate. Reaction R04109 (U471_26190), as in step 1 of module M00926.
(3) (S)-4-Amino-5-oxopentanoate => 5-Aminolevulinate. Reaction R02272 (U471_08710), as in step 2 of module M00926.
(4) 5-Aminolevulinate => Porphobilinogen. Reaction R00036 (U471_26150), as in step 3 of module M00926.
(5) Porphobilinogen => Hydroxymethylbilane. Reaction R00084 (U471_26170), as in step 4 of module M00926.
(6) Hydroxymethylbilane => Uroporphyrinogen III. Reaction R03165 (U471_03090), as in step 5 of module M00926.
(7) Uroporphyrinogen III => Coproporphyrinogen III. Reaction R03197 (U471_10270), as in step 6 of module M00926.
(8) Coproporphyrinogen III => Protoporphyrinogen IX. Reaction R03220 or R06895.
(9) Protoporphyrinogen IX => Protoporphyrin. Protoporphyrinogen IX + 3 Oxygen <=> Protoporphyrin + 3 Hydrogen peroxide (R03222, EC 1.3.3.4). Catalysed by protoporphyrinogen/coproporphyrinogen III oxidase: U471_10290.
(10) Protoporphyrin => Heme. Protoporphyrin + Fe2+ <=> Heme + 2 H+ (R00310, EC 4.98.1.1). Catalysed by protoporphyrin/coproporphyrin ferrochelatase: U471_10280.

## Further reactions
- Cob(II)yrinate a,c diamide => Adenosyl cobyrinate a,c diamide. 2 ATP + 2 Cob(II)yrinate a,c diamide + [Reduced NADPH---hemoprotein reductase] <=> 2 Triphosphate + 2 Adenosyl cobyrinate a,c diamide + [Oxidized NADPH---hemoprotein reductase] (R12184, EC 2.5.1.17). Catalysed by cob(I)alamin adenosyltransferase: U471_31400.
- Cob(I)yrinate a,c diamide => Adenosyl cobyrinate a,c diamide. Cob(I)yrinate a,c diamide + ATP <=> Adenosyl cobyrinate a,c diamide + Triphosphate (R05220, EC 2.5.1.17). Catalysed by cob(I)alamin adenosyltransferase: U471_31400.
- Uroporphyrinogen I => Coproporphyrinogen I. Uroporphyrinogen I <=> Coproporphyrinogen I + 4 CO2 (R04972, EC 4.1.1.37). Catalysed by uroporphyrinogen decarboxylase: U471_10270.
- Heme => Heme O. Heme + H2O + trans,trans-Farnesyl diphosphate <=> Heme O + Diphosphate (R07411, EC 2.5.1.141). Catalysed by heme o synthase: U471_08310, U471_15080.
- Heme O => Heme A. Heme O + H2O + 2 Acceptor <=> Heme A + 2 Reduced acceptor (R07412, EC 1.17.99.9). Catalysed by heme a synthase: U471_15070.
- Heme => 5-Oxo-delta-bilirubin + Fe2+. Heme + 5 Reduced acceptor + 4 Oxygen <=> 5-Oxo-delta-bilirubin + Fe2+ + Formaldehyde + 5 Acceptor + 4 H2O (R10468, EC 1.14.99.48). Catalysed by heme oxygenase (staphylobilin-producing): U471_07060.
- Cob(I)alamin => Cobamide coenzyme. ATP + Cob(I)alamin <=> Triphosphate + Cobamide coenzyme (R01492, EC 2.5.1.17). Catalysed by cob(I)alamin adenosyltransferase: U471_31400.
- Cobinamide => Adenosyl cobinamide. ATP + Cobinamide <=> Triphosphate + Adenosyl cobinamide (R07268, EC 2.5.1.17). Catalysed by cob(I)alamin adenosyltransferase: U471_31400.

## Modules complete in this genome
- Siroheme biosynthesis, glutamyl-tRNA => siroheme (M00846)
- Heme biosynthesis, bacteria, glutamyl-tRNA => coproporphyrin III => heme (M00926)
